# De Novo Triacylglycerol Biosynthesis TG(20:4(8Z,11Z,14Z,17Z)/18:1(9Z)/22:5(7Z,10Z,13Z,16Z,19Z)) (SMP0025945, PW026820)

Organism: Homo sapiens
Category: Metabolite Pathway / Metabolic

## Reactions and transport
1. NADH + Dihydroxyacetone phosphate + Hydrogen Ion => NAD + Glycerol 3-phosphate; catalyst: Glycerol-3-phosphate dehydrogenase [NAD(+)], cytoplasmic (GPD1)
2. Eicosatetraenoyl-CoA + Glycerol 3-phosphate => Coenzyme A + LPA(20:4(8Z,11Z,14Z,17Z)/0:0); catalyst: Glycerol-3-phosphate acyltransferase 1, mitochondrial (GPAM)
3. Oleoyl-CoA + LPA(20:4(8Z,11Z,14Z,17Z)/0:0) => Coenzyme A + PA(20:4(8Z,11Z,14Z,17Z)/18:1(9Z)); catalyst: 1-acyl-sn-glycerol-3-phosphate acyltransferase alpha (AGPAT1)
4. Water + PA(20:4(8Z,11Z,14Z,17Z)/18:1(9Z)) => DG(20:4(8Z,11Z,14Z,17Z)/18:1(9Z)/0:0) + Phosphate; catalyst: Phosphatidate phosphatase LPIN1 (LPIN1)
5. Clupanodonoyl-CoA + DG(20:4(8Z,11Z,14Z,17Z)/18:1(9Z)/0:0) => Coenzyme A + TG(20:4(8Z,11Z,14Z,17Z)/18:1(9Z)/22:5(7Z,10Z,13Z,16Z,19Z)); catalyst: Diacylglycerol O-acyltransferase 1 (DGAT1)

## Linked pathways
Glycolysis via Dihydroxyacetone phosphate

## Proteins
Glycerol-3-phosphate acyltransferase 1, mitochondrial (GPAM, Q9HCL2); Glycerol-3-phosphate dehydrogenase [NAD(+)], cytoplasmic (GPD1, P21695); 1-acyl-sn-glycerol-3-phosphate acyltransferase alpha (AGPAT1, Q99943); Diacylglycerol O-acyltransferase 1 (DGAT1, O75907); Phosphatidate phosphatase LPIN1 (LPIN1, Q14693)

## Metabolites
Clupanodonoyl-CoA; Coenzyme A; DG(20:4(8Z,11Z,14Z,17Z)/18:1(9Z)/0:0); Dihydroxyacetone phosphate; Eicosatetraenoyl-CoA; Glycerol 3-phosphate; Hydrogen Ion; LPA(20:4(8Z,11Z,14Z,17Z)/0:0); NAD; NADH; Oleoyl-CoA; PA(20:4(8Z,11Z,14Z,17Z)/18:1(9Z)); Phosphate; TG(20:4(8Z,11Z,14Z,17Z)/18:1(9Z)/22:5(7Z,10Z,13Z,16Z,19Z)); Water

## Summary
A triglyceride (TG, triacylglycerol, TAG, or triacylglyceride) is an ester derived from glycerol and three fatty acids. Triglycerides are the main constituents of body fat in humans and other animals, as well as vegetable fat. They are also present in the blood to enable the bidirectional transference of adipose fat and blood glucose from the liver, and are a major component of human skin oils. (Wikipedia) De novo biosynthesis of triglycerides is also known as the phosphatidic acid pathway, and it is mainly associated with the liver and adipose tissue. All membrane-localized enzymes are coloured dark green in the image. First, dihydroxyacetone phosphate (or glycerone phosphate) from glycolysis is used by the cytosolic enzyme glycerol-3-phosphate dehydrogenase [NAD(+)] to synthesize sn-glycerol 3-phosphate. Second, the mitochondrial outer membrane enzyme glycerol-3-phosphate acyltransferase esterifies an acyl-group to the sn-1 position of sn-glycerol 3-phosphate to form 1-acyl-sn-glycerol 3-phosphate (lysophosphatidic acid or LPA). The next three steps are localized to the endoplasmic reticulum membrane. The enzyme 1-acyl-sn-glycerol-3-phosphate acyltransferase converts LPA into phosphatidic acid (1,2-diacyl-sn-glycerol 3-phosphate) by esterifying an acyl-group to the sn-2 position of the glycerol backbone. Next, magnesium-dependent phosphatidate phosphatase catalyzes the conversion of phosphatidic acid into diacylglycerol. Last, the enzyme diacylglycerol O-acyltransferase synthesizes triacylglycerol from diacylglycerol and a fatty acyl-CoA.

## References
PMID 18238778, PMID 21873652, PMID 16214399, PMID 8944226, PMID 24549054, PMID 7772607, PMID 14702039, PMID 17974005